One subsystem of 2872_or_mb1_mdr_rdr_dp_mb2_lib_bz_fix (JorgeAEP/JorgeEspejel_MasterThesis), a genome-scale metabolic model of an organism or community that the file does not name: 3 reactions and 3 genes.
The model file names no subsystems; reactions are grouped by the subsystem or pathway that their identifiers have in BiGG, VMH, KEGG or MetaCyc, so a group may be only a fragment of its pathway.

1. Acetolactate synthase (step 2)
   2-(alpha-Hydroxyethyl)thiamine diphosphate + Pyruvate -> (S)-2-Acetolactate + Thiamine diphosphate  (cytosol)
   Genes: JOKHFD_00546 or JOKHFD_00620

2. Ketol-acid reductoisomerase
   (S)-2-Aceto-2-hydroxybutanoate -> (R)-3-Hydroxy-3-methyl-2-oxopentanoate  (cytosol)
   Genes: JOKHFD_00362

3. Ketol-acid reductoisomerase, (R)-2,3-Dihydroxy-3-methylpentanoate forming
   (R)-3-Hydroxy-3-methyl-2-oxopentanoate + H+ + NADPH -> (R)-2,3-Dihydroxy-3-methylpentanoate + NADP+  (cytosol)
   Genes: JOKHFD_00362

Subsystem: Amino acid metabolism: Valine, Leucine and Isoleucine biosynthesis